KBase model GCF_000006785.2: Thiamine metabolism
Organism: Streptococcus pyogenes M1 GAS
4 reactions and 1 gene.
The model file names no subsystems; reactions are grouped by the subsystem or pathway that their identifiers have in BiGG, VMH, KEGG or MetaCyc, so a group may be only a fragment of its pathway.

1. 1-Deoxy-D-xylulose-5-phosphate pyruvate-lyase (carboxylating), EC 2.2.1.7
   Pyruvate + H+ + Glyceraldehyde3-phosphate -> CO2 + 1-deoxy-D-xylulose5-phosphate  (cytosol)
   KEGG R05636

2. ATP:4-methyl-5-(2-hydroxyethyl)-thiazole 2-phosphotransferase, EC 2.7.1.50
   ADP + H+ + 4-Methyl-5--2-phosphoethyl-thiazole -> ATP + 4-Methyl-5--2-hydroxyethyl-thiazole  (cytosol)
   KEGG R04448

3. Thiamin hydrolase, EC 3.5.99.2
   H+ + Toxopyrimidine + 4-Methyl-5--2-hydroxyethyl-thiazole -> H2O + Thiamin  (cytosol)
   KEGG R02133

4. ATP:thiamine diphosphotransferase, EC 2.7.6.2
   ATP + Thiamin <-> AMP + TPP + H+  (cytosol)
   Genes: SPy_0265
   KEGG R00619